Purine catabolism in Escherichia coli KTE161
Subsystem of AGORA2 Escherichia coli KTE161, a genome-scale metabolic model of Escherichia coli KTE161, version 2.01. It holds 17 reactions and 24 genes.

1. 5aizc decarboxylase (5AIZCDC), EC 4.1.1.21
   5-amino-1-(5-phospho-D-ribosyl)imidazole-4-carboxylate + proton => 5-amino-1-(5-phospho-D-ribosyl)imidazole + Carbon dioxide  (cytosol)
   Genes: (A31G_RS10410 and A31G_RS10405) or A31G_RS10410 or A31G_RS10405

2. 5-Hydroxyisourate amidohydrolase (5HISAH)
   5-Hydroxyisourate + Water <=> 5-Hydroxy-2-oxo-4-ureido-2,5-dihydro-1H-imidazole-5-carboxylate + proton  (cytosol)
   Genes: A31G_RS07595 or WP_000126534.1

3. Adenosine Deaminase (ADA), EC 3.5.4.4
   Adenosine + Water + proton => Inosine + Ammonium  (cytosol)
   Genes: A31G_RS04855 or WP_000567490.1

4. Purine-Nucleoside Phosphorylase (Inosine) (PUNP5), EC 2.4.2.1, 2.4.2.15
   Inosine + hydrogenphosphate <=> Hypoxanthine + alpha-D-Ribose 1-phosphate  (cytosol)
   Genes: A31G_RS13390 or A31G_RS00895 or (WP_000224879.1 or WP_000084573.1)

5. Purine-Nucleoside Phosphorylase (Deoxyinosine) (PUNP6), EC 2.4.2.1, 2.4.2.4
   Deoxyinosine + hydrogenphosphate <=> 2-Deoxy-D-ribose 1-phosphate + Hypoxanthine  (cytosol)
   Genes: A31G_RS13390 or A31G_RS00895 or (WP_000084573.1 or WP_000224879.1)

6. Purine-Nucleoside Phosphorylase (Deoxyadenosine) (PUNP2), EC 2.4.2.1
   2-deoxyadenosine + hydrogenphosphate <=> 2-Deoxy-D-ribose 1-phosphate + Adenine  (cytosol)
   Genes: A31G_RS13390 or A31G_RS00895 or (WP_000224879.1 or WP_000084573.1)

7. Purine-Nucleoside Phosphorylase (Deoxyguanosine) (PUNP4), EC 2.4.2.1, 2.4.2.4
   Deoxyguanosine + hydrogenphosphate <=> 2-Deoxy-D-ribose 1-phosphate + Guanine  (cytosol)
   Genes: A31G_RS13390 or A31G_RS00895 or (WP_000084573.1 or WP_000224879.1)

8. Guanine Deaminase (GUAD), EC 3.5.4.3
   Guanine + Water + proton => Ammonium + Xanthine  (cytosol)
   Genes: (A31G_RS21465 or WP_001336279.1) or (WP_000567490.1 or A31G_RS04855)

9. Xanthine phosphoribosyltransferase, reversible (XPPTr), EC 2.4.2.22, 2.4.2.8
   Diphosphate + Xanthosine 5-phosphate <=> 5-Phospho-alpha-D-ribose 1-diphosphate + Xanthine  (cytosol)
   Genes: A31G_RS12730 or A31G_RS11745 or WP_001573231.1

10. Xanthine:NAD+ Oxidoreductase (r0502), EC 1.17.1.4
   Water + Nicotinamide adenine dinucleotide + Xanthine => proton + Nicotinamide adenine dinucleotide - reduced + Urate  (cytosol)
   Genes: A31G_RS11500 or (A31G_RS21550 and A31G_RS21545 and A31G_RS21540)

11. Purine-Nucleoside Phosphorylase (Guanosine) (PUNP3), EC 2.4.2.1, 2.4.2.15
   Guanosine + hydrogenphosphate <=> Guanine + alpha-D-Ribose 1-phosphate  (cytosol)
   Genes: A31G_RS13390 or A31G_RS00895 or (WP_000224879.1 or WP_000084573.1)

12. Purine nucleoside:orthophosphate ribosyltransferase (PNSDOPRT)
   Nebularine + hydrogenphosphate <=> Purine + alpha-D-Ribose 1-phosphate  (cytosol)
   Genes: WP_000084573.1 or WP_000224879.1

13. adenosine hydrolase (ADNUC), EC 3.2.2.8
   Adenosine + Water => Adenine + D-ribose  (cytosol)
   Genes: A31G_RS13180 or A31G_RS02030

14. allantoinase (ALLTN), EC 3.5.2.5
   Allantoin + Water => allantoate + proton  (cytosol)
   Genes: A31G_RS10460

15. 5-Nucleotidase (IMP) (NTD11), EC 3.1.3.5, 3.1.3.99
   Water + IMP => Inosine + hydrogenphosphate  (cytosol)
   Genes: A31G_RS10605

16. ureidoglycolate dehydrogenase (URDGLYCD), EC 1.1.1.154
   Nicotinamide adenine dinucleotide + (-)-Ureidoglycolate => proton + Nicotinamide adenine dinucleotide - reduced + Oxalureate  (cytosol)
   Genes: A31G_RS10435 or A31G_RS10435

17. (S)-urdglyc[c]:nad[c]P+ oxidoreductase (URDGLYCR), EC 1.1.1.154
   Nicotinamide adenine dinucleotide phosphate + (-)-Ureidoglycolate <=> proton + Nicotinamide adenine dinucleotide phosphate - reduced + Oxalureate  (cytosol)
   Genes: A31G_RS10435 or A31G_RS10435